Path2Models BMID000000142186: Geraniol degradation
Organism: Geobacillus sp. GHH01
2 reactions and 3 genes.
The model assigns no subsystems; reactions are grouped by the KEGG pathway of their KEGG reaction, so a group may be only a fragment of its pathway. Arrows are two-way because the pipeline did not curate directions.

- H2O + (2E)-5-methylhexa-2,4-dienoyl-CoA ⇌ 3-hydroxy-5-methylhex-4-enoyl-CoA in the intracellular. 3-hydroxy-5-methylhex-4-enoyl-CoA hydro-lyase (EC 4.2.1.-, 4.2.1.17), encoded by GHH_c20820.
- 4 H(+) + acetate + 7-methyl-3-oxooct-6-enoyl-CoA OK ⇌ 4 H(+) + 3-hydroxy-3-(4-methylpent-3-en-1-yl)glutaryl-CoA(5-) in the intracellular. 3-hydroxy-3-(4-methylpent-3-en-1-yl)glutaryl-CoA acetate-lyase (7-methyl-3-oxooct-6-enoyl-CoA-forming) (EC 4.1.3.26, 4.1.3.4), encoded by GHH_c06860 or GHH_c16180.

Genes: GHH_c20820, GHH_c06860, GHH_c16180